AGORA2 Bacillus cereus VD022: Histidine metabolism
Organism: Bacillus cereus VD022
20 reactions and 34 genes.

- Hydrogen peroxide + Hydantoin-5-propionate ⇌ 4-Imidazolone-5-propanoate + Water + O2 in the cytosol. 4-imidazolone-5-propanoate:oxygen oxidoreductase, encoded by WP_000940082.1.
- 4-Imidazolone-5-propanoate + Water → N-Formimidoyl-L-glutamate + proton in the cytosol. Imidazolonepropionase (EC 3.5.2.7), encoded by (WP_000887550.1 or IC1_RS06700) or (IC1_RS30220 or WP_000711558.1).
- N-Formimidoyl-L-glutamate + Water + proton → Formamide + L-glutamate in the cytosol. formimidoylglutamase (EC 3.5.3.8), encoded by IC1_RS06705 or IC1_RS25820.
- 2-Oxoglutarate + L-Histidinol phosphate ⇌ L-glutamate + 3-(Imidazol-4-yl)-2-oxopropyl phosphate in the cytosol. Histidinol-phosphate aminotransferase (EC 2.6.1.9), encoded by 718223.3.2082_9.peg or 718223.3.3619_9.peg.
- ATP + 5-Phospho-alpha-D-ribose 1-diphosphate → Diphosphate + 1-(5-Phosphoribosyl)-ATP in the cytosol. ATP phosphoribosyltransferase (EC 2.4.2.17), encoded by 718223.3.3506_2.peg or 718223.3.3507_1.peg.
- Water + 1-(5-Phosphoribosyl)-ATP → proton + Diphosphate + 1-(5-Phosphoribosyl)-AMP in the cytosol. phosphoribosyl-ATP pyrophosphatase (EC 3.6.1.31), encoded by 718223.3.3514_4.peg.
- Water + 1-(5-Phosphoribosyl)-AMP → 1-(5-Phosphoribosyl)-5-[(5-phosphoribosylamino)methylideneamino]imidazole-4-carboxamide in the cytosol. phosphoribosyl-AMP cyclohydrolase (EC 3.5.4.19), encoded by 718223.3.3513_5.peg.
- 1-(5-Phosphoribosyl)-5-[(5-phosphoribosylamino)methylideneamino]imidazole-4-carboxamide ⇌ 5-[(5-phospho-1-deoxyribulos-1-ylamino)methylideneamino]-1-(5-phosphoribosyl)imidazole-4-carboxamide in the cytosol. 1-(5-phosphoribosyl)-5-[(5-phosphoribosylamino)methylideneamino)imidazole-4-carboxamide isomerase (EC 5.3.1.16), encoded by 718223.3.3511_6.peg.
- L-glutamine + 5-[(5-phospho-1-deoxyribulos-1-ylamino)methylideneamino]-1-(5-phosphoribosyl)imidazole-4-carboxamide → 5-Amino-1-(5-Phospho-D-ribosyl)imidazole-4-carboxamide + D-erythro-1-(Imidazol-4-yl)glycerol 3-phosphate + L-glutamate + proton in the cytosol. Imidazole-glycerol-3-phosphate synthase (EC 2.4.2.-), encoded by 718223.3.3510_7.peg.
- D-erythro-1-(Imidazol-4-yl)glycerol 3-phosphate → Water + 3-(Imidazol-4-yl)-2-oxopropyl phosphate in the cytosol. imidazoleglycerol-phosphate dehydratase (EC 4.2.1.19), encoded by 718223.3.3509_8.peg.
- Water + L-Histidinol phosphate → L-Histidinol + hydrogenphosphate in the cytosol. histidinol-phosphatase (EC 3.1.3.15), encoded by 718223.3.2808_14.peg or 718223.3.3515_11.peg.
- Water + L-Histidinol + 2 Nicotinamide adenine dinucleotide → 3 proton + L-histidine + 2 Nicotinamide adenine dinucleotide - reduced in the cytosol. histidinol dehydrogenase (EC 1.1.1.23), encoded by 718223.3.3508_15.peg.
- S-Adenosyl-L-methionine + L-histidine ⇌ 3-Methylhistidine + S-Adenosyl-L-homocysteine + proton in the cytosol. Formation of Methyl-Histidine, encoded by IC1_RS16105 or WP_000444387.1.
- L-histidine → Ammonium + Urocanate in the cytosol. Histidase (EC 4.3.1.3), encoded by WP_000631844.1 or IC1_RS06690.
- Water + Urocanate → 4-Imidazolone-5-propanoate in the cytosol. Urocanase (EC 4.2.1.49), encoded by WP_000416938.1 or IC1_RS06695.
- L-Histidinol + Nicotinamide adenine dinucleotide ⇌ proton + L-Histidinal + Nicotinamide adenine dinucleotide - reduced in the cytosol. L-histidinol:NAD+ oxidoreductase, encoded by (WP_000490302.1 or IC1_RS17060 or WP_000402915.1) or (IC1_RS17060 or WP_000402915.1 or WP_000490302.1).
- Water + L-Histidinal + Nicotinamide adenine dinucleotide → 2 proton + L-histidine + Nicotinamide adenine dinucleotide - reduced in the cytosol. L-histidinal:NAD+ oxidoreductase, encoded by (IC1_RS17060 or WP_000402915.1 or WP_000490302.1) or (WP_000402915.1 or IC1_RS17060 or WP_000490302.1).
- Water + imidazole-4-acetaldehyde + Nicotinamide adenine dinucleotide → 2 proton + imidazol-4-ylacetate + Nicotinamide adenine dinucleotide - reduced in the cytosol. Imidazole Acetaldeyde Dehydrogenase (EC 1.2.1.3), encoded by WP_000028385.1 or IC1_RS07180 or WP_000716437.1 or IC1_RS16460.
- Water + Indole-3-acetamide → indole-3-acetate + Ammonium in the cytosol. iad[c] amidohydrolase (EC 3.5.1.4), encoded by IC1_RS04510.
- Water + N-Formyl-L-aspartate ⇌ L-aspartate + Formate in the cytosol. N-Formyl-L-aspartate amidohydrolase, encoded by IC1_RS13435.

Genes: IC1_RS16105, WP_000444387.1, WP_000940082.1, 718223.3.3506_2.peg, 718223.3.3507_1.peg, IC1_RS06705, IC1_RS25820, WP_000631844.1, IC1_RS06690, 718223.3.3508_15.peg, WP_000490302.1, IC1_RS17060, WP_000402915.1, 718223.3.2808_14.peg, 718223.3.3515_11.peg, 718223.3.2082_9.peg, 718223.3.3619_9.peg, 718223.3.3510_7.peg, 718223.3.3509_8.peg, WP_000028385.1, IC1_RS07180, WP_000716437.1, IC1_RS16460, IC1_RS04510, WP_000887550.1, IC1_RS06700, IC1_RS30220, WP_000711558.1, IC1_RS13435, 718223.3.3513_5.peg, 718223.3.3514_4.peg, 718223.3.3511_6.peg, WP_000416938.1, IC1_RS06695